One subsystem of Path2Models BMID000000141831, a genome-scale metabolic model of Saccharophagus degradans (strain 2-40 / ATCC 43961 / DSM 17024): 3 reactions and 1 gene.
The model assigns no subsystems; reactions are grouped by the KEGG pathway of their KEGG reaction, so a group may be only a fragment of its pathway. Arrows are two-way because the pipeline did not curate directions.

reaction | equation | compartment | EC | gene rule | PMID
acrylamide hydro-lyase | H2O + acrylonitrile <=> acrylamide | intracellular | 4.2.1.66, 4.2.1.84 | - | -
R05551 | H2O + acrylamide <=> acrylate + NH4(+) | intracellular | 3.5.1.4, 3.5.1.49 | MetaCyc_GI2M_1143_MONOMER | -
Acrylonitrile aminohydrolase | H(+) + 2 H2O + acrylonitrile <=> H(+) + acrylate + NH4(+) | intracellular | 3.5.5.1, 3.5.5.5, 3.5.5.7 | - | -

Subsystem: Styrene degradation